GCA_000156175.1 (dienerlab/2026_strain_course): TCA cycle VII (acetate-producers)
Organism: an organism or community that the file does not name
14 reactions and 2 genes.

1. citrate hydroxymutase, EC 4.2.1.3
   Citrate <=> Isocitrate  (cytosol)
   Genes: GG692710_1_864
   KEGG R01324; MetaNetX MNXR95384

2. Isocitrate:NADP+ oxidoreductase (decarboxylating), EC 1.1.1.42
   NADP + Isocitrate => CO2 + 2-Oxoglutarate + NADPH  (cytosol)
   Genes: GG692711_1_273
   KEGG R00267; MetaNetX MNXR100781

3. Isocitrate:NADP+ oxidoreductase (decarboxylating), EC 1.1.1.42
   NADP + Isocitrate <=> H+ + NADPH + Oxalosuccinate  (cytosol)
   Genes: GG692711_1_273
   KEGG R01899; MetaNetX MNXR105340

4. oxalosuccinate carboxy-lyase (2-oxoglutarate-forming), EC 1.1.1.42
   H+ + Oxalosuccinate => CO2 + 2-Oxoglutarate  (cytosol)
   Genes: GG692711_1_273
   KEGG R00268; MetaNetX MNXR105305

5. Isocitrate:NADP+ oxidoreductase, EC 1.1.1.42
   NADP + D-threo-Isocitric acid <=> H+ + NADPH + Oxalosuccinate  (cytosol)
   Genes: GG692711_1_273

6. Isocitrate:NADP+ oxidoreductase, EC 1.1.1.42
   NADP + D-erythro-Isocitric acid <=> H+ + NADPH + Oxalosuccinate  (cytosol)
   Genes: GG692711_1_273

7. isocitrate hydro-lyase (cis-aconitate-forming), EC 4.2.1.3
   Isocitrate <=> H2O + cis-Aconitate  (cytosol)
   Genes: GG692710_1_864
   KEGG R01900; MetaNetX MNXR95387

8. citrate hydro-lyase (cis-aconitate-forming), EC 4.2.1.3
   Citrate <=> H2O + cis-Aconitate  (cytosol)
   Genes: GG692710_1_864
   KEGG R01325; MetaNetX MNXR95386

9. isocitrate hydro-lyase (cis-aconitate-forming), EC 4.2.1.3
   D-threo-Isocitric acid <=> H2O + cis-Aconitate  (cytosol)
   Genes: GG692710_1_864

10. isocitrate hydro-lyase (cis-aconitate-forming), EC 4.2.1.3
   D-erythro-Isocitric acid <=> H2O + cis-Aconitate  (cytosol)
   Genes: GG692710_1_864

11. citrate hydroxymutase, EC 4.2.1.3
   Citrate <=> D-threo-Isocitric acid  (cytosol)
   Genes: GG692710_1_864

12. Isocitrate:NADP+ oxidoreductase (decarboxylating), EC 1.1.1.42
   NADP + D-threo-Isocitric acid => CO2 + 2-Oxoglutarate + NADPH  (cytosol)
   Genes: GG692711_1_273

13. citrate hydroxymutase, EC 4.2.1.3
   Citrate <=> D-erythro-Isocitric acid  (cytosol)
   Genes: GG692710_1_864

14. Isocitrate:NADP+ oxidoreductase (decarboxylating), EC 1.1.1.42
   NADP + D-erythro-Isocitric acid => CO2 + 2-Oxoglutarate + NADPH  (cytosol)
   Genes: GG692711_1_273

Genes: GG692711_1_273, GG692710_1_864